Gut microbiome atlas model msp_0562: genome-scale metabolic model of Enorma massiliensis (metagenomic species pangenome msp_0562)
An automatically built model of a metagenomic species pangenome from the Human Gut Microbiome Atlas. It has no gene rules.

The model has 1508 reactions, 1437 metabolites and 0 genes. Metabolites by compartment: cytosol 1288, boundary 148, extracellularC 1.
The model file names no subsystems; reactions are grouped by the subsystem or pathway that their identifiers have in BiGG, VMH, KEGG or MetaCyc, so a group may be only a fragment of its pathway.

Subsystems (reactions, genes):
- Reactions with no subsystem: 458, 0
- Transport: 159, 0
- Exchange and demand reactions: 139, 0
- Purine metabolism: 65, 0
- Fatty acid biosynthesis: 37, 0
- Pyrimidine metabolism: 35, 0
- Cysteine and methionine metabolism: 27, 0
- Galactose metabolism: 24, 0
- Glycolysis / Gluconeogenesis: 21, 0
- Starch and sucrose metabolism: 17, 0
- Arginine and proline metabolism: 17, 0
- Aminoacyl-tRNA biosynthesis: 17, 0
- Amino sugar and nucleotide sugar metabolism: 16, 0
- Nicotinate and nicotinamide metabolism: 16, 0
- Glycine, serine and threonine metabolism: 16, 0
- One carbon pool by folate: 16, 0
- Terpenoid backbone biosynthesis: 15, 0
- Lysine biosynthesis: 14, 0
- Peptidoglycan biosynthesis: 14, 0
- Porphyrin and chlorophyll metabolism: 13, 0
- Pyruvate metabolism: 13, 0
- Phenylalanine, tyrosine and tryptophan biosynthesis: 13, 0
- Valine, leucine and isoleucine biosynthesis: 13, 0
- Pentose phosphate pathway: 13, 0
- Pantothenate and CoA biosynthesis: 12, 0
- Alanine, aspartate and glutamate metabolism: 12, 0
- Glycerolipid metabolism: 12, 0
- Folate biosynthesis: 11, 0
- Biosynthesis of unsaturated fatty acids: 11, 0
- Thiamine metabolism: 10, 0
- Ubiquinone and other terpenoid-quinone biosynthesis: 10, 0
- Histidine metabolism: 10, 0
- Primary bile acid biosynthesis: 9, 0
- Drug metabolism - other enzymes: 9, 0
- Glycerophospholipid metabolism: 8, 0
- Vitamin B6 metabolism: 7, 0
- Glutathione metabolism: 7, 0
- Pentose and glucuronate interconversions: 7, 0
- Citrate cycle (TCA cycle): 7, 0
- Butanoate metabolism: 7, 0
- Fatty acid elongation: 7, 0
- Riboflavin metabolism: 6, 0
- Streptomycin biosynthesis: 6, 0
- Glyoxylate and dicarboxylate metabolism: 6, 0
- Propanoate metabolism: 6, 0
- Fructose and mannose metabolism: 6, 0
- Phenylalanine metabolism: 5, 0
- Sulfur metabolism: 5, 0
- Lipopolysaccharide biosynthesis: 5, 0
- Selenocompound metabolism: 5, 0
- Naphthalene degradation: 5, 0
- Methane metabolism: 4, 0
- Tryptophan metabolism: 4, 0
- Sphingolipid metabolism: 4, 0
- Taurine and hypotaurine metabolism: 3, 0
- D-Glutamine and D-glutamate metabolism: 3, 0
- D-Alanine metabolism: 3, 0
- Phosphonate and phosphinate metabolism: 3, 0
- Valine, leucine and isoleucine degradation: 3, 0
- Benzoate degradation: 3, 0
- Aminobenzoate degradation: 3, 0
- Ether lipid metabolism: 3, 0
- alpha-Linolenic acid metabolism: 3, 0
- Nitrotoluene degradation: 3, 0
- Carbon fixation in photosynthetic organisms: 2, 0
- Biotin metabolism: 2, 0
- Nitrogen metabolism: 2, 0
- Cyanoamino acid metabolism: 2, 0
- Tyrosine metabolism: 2, 0
- Fatty Acid Degradation: 2, 0
- Steroid biosynthesis: 2, 0
- Butirosin and neomycin biosynthesis: 2, 0
- Arachidonic acid metabolism: 2, 0
- Ascorbate and aldarate metabolism: 2, 0
- Chloroalkane and chloroalkene degradation: 2, 0
- (aminomethyl)phosphonate degradation: 1, 0
- glucose and glucose-1-phosphate degradation: 1, 0
- superpathway of chorismate metabolism: 1, 0
- S-methyl-5-thio-alpha-D-ribose 1-phosphate degradation II: 1, 0
- Dioxin degradation: 1, 0
- glycerol degradation V: 1, 0
- choline-O-sulfate degradation: 1, 0
- Synthesis and degradation of ketone bodies: 1, 0
- superpathway of (Kdo)2-lipid A biosynthesis: 1, 0
- succinoglycan biosynthesis: 1, 0
- sedoheptulose bisphosphate bypass: 1, 0
- L-lysine biosynthesis I: 1, 0
- glycocholate metabolism (bacteria): 1, 0
- methylglyoxal degradation VI: 1, 0
- Lysine degradation: 1, 0
- superpathway of seleno-compound metabolism: 1, 0
- D-Arginine and D-ornithine metabolism: 1, 0
- Phenylpropanoid biosynthesis: 1, 0
- Styrene degradation: 1, 0
- poly(ribitol phosphate) wall teichoic acid biosynthesis I (B. subtilis): 1, 0
- Polycyclic aromatic hydrocarbon degradation: 1, 0
- Biosynthesis of ansamycins: 1, 0
- Biosynthesis of vancomycin group antibiotics: 1, 0
- Bisphenol degradation: 1, 0
- Metabolism of xenobiotics by cytochrome P450: 1, 0
- long-chain fatty acid activation: 1, 0
- N-Glycan biosynthesis: 1, 0
- S-adenosyl-L-methionine cycle I: 1, 0
- Glycosphingolipid biosynthesis - ganglio series: 1, 0
- Penicillin and cephalosporin biosynthesis: 1, 0
- UREA CYCLE: 1, 0
- vancomycin resistance I: 1, 0
- enterobacterial common antigen biosynthesis: 1, 0
- superpathway of fatty acid biosynthesis II (plant): 1, 0
- superpathway of branched chain amino acid biosynthesis: 1, 0
- superpathway of methylglyoxal degradation: 1, 0
- spermine and spermidine degradation I: 1, 0
- superpathway of phospholipid biosynthesis I (bacteria): 1, 0
- fructoselysine and psicoselysine degradation: 1, 0
- 1,5-anhydrofructose degradation: 1, 0
- sulfide oxidation III (persulfide dioxygenase): 1, 0
- ketogluconate metabolism: 1, 0
- Polyketide sugar unit biosynthesis: 1, 0
- ATP biosynthesis: 1, 0
- L-leucine degradation I: 1, 0

Biomass reaction Biomass_Bacteria: 54.613 H2O + 59.98 ATP + 0.001787 NAD + 4.5e-05 NADH + 0.000335 NADPH + 0.000112 NADP + 0.000168 CoA + 0.01128 NH3 + 0.000223 FAD + 0.000223 Pyridoxal phosphate + 0.000223 S-Adenosyl-L-methionine + 0.000279 Acetyl-CoA + 0.2557 L-Glutamate + 0.000223 Heme + 0.003008 Mn2+ + 0.5953 Glycine + 0.003008 Zn2+ + 0.4991 L-Alanine + 0.2091 GTP + 0.3334 L-Lysine + 0.2342 L-Aspartate + 0.000223 GSH + 0.00376 Sulfate + 0.2874 L-Arginine + 0.1298 CTP + 0.2557 L-Glutamine + 0.2097 L-Serine + 0.000223 TPP + 0.003008 Cu2+ + 0.1493 L-Methionine + 0.1401 UTP + 0.004512 Ca2+ + 0.05523 L-Tryptophan + 0.18 L-Phenylalanine + 0.134 L-Tyrosine + 3.1e-05 Malonyl-CoA + 9.8e-05 Succinyl-CoA + 0.08899 L-Cysteine + 0.000223 Tetrahydrofolate + 0.004512 Cl- + 0.4378 L-Leucine + 0.02481 dATP + 0.03327 Putrescine + 0.0921 L-Histidine + 0.000223 5-10-Methylenetetrahydrofolate + 0.2148 L-Proline + 0.2342 L-Asparagine + 0.003008 Co2+ + 0.4119 L-Valine + 0.2465 L-Threonine + 0.000223 10-Formyltetrahydrofolate + 0.000223 Chorismate + 0.000223 Riboflavin + 0.02561 dGTP + 0.007519 Mg + 0.006744 Spermidine + 0.2823 L-Isoleucine + 0.000223 5-Methyltetrahydrofolate + 0.02561 dCTP + 0.02481 TTP + 0.000223 Siroheme + 5.5e-05 Bactoprenyl diphosphate + 0.006767 Fe2+ + 0.006767 fe3 + 0.001345 two linked disacharide tripeptide murein units (uncrosslinked, middle of chain) + 0.000605 two disacharide linked murein units, tripeptide crosslinked tetrapeptide (A2pm->D-ala) (middle of chain) + 0.005381 two linked disacharide tetrapeptide murein units (uncrosslinked, middle of chain) + 0.005448 two disacharide linked murein units, tetrapeptide corsslinked tetrapeptide (A2pm->D-ala) (middle of chain) + 0.000673 three disacharide linked murein units (tetrapeptide crosslinked tetrapeptide (A2pm->D-ala) & tetrapeptide corsslinked tetrapeptide (A2pm->D-ala)) (middle of chain) => 59.81 ADP + 58.8062 Phosphate + 0.7498 PPi + 59.81 H+ + Biomass